Cardiolipin Biosynthesis CL(i-12:0/13:0/i-13:0/25:0) (SMP0228147)

Organism: Homo sapiens
Category: Metabolite Pathway / Metabolic

Description:
Cardiolipin (CL) is an important component of the inner mitochondrial membrane where it constitutes about 20% of the total lipid composition. It is essential for the optimal function of numerous enzymes that are involved in mitochondrial energy metabolism (Wikipedia). Cardiolipin biosynthesis occurs mainly in the mitochondria, but there also exists an alternative synthesis route for CDP-diacylglycerol that takes place in the endoplasmic reticulum. This second route may supplement this pathway. All membrane-localized enzymes are coloured dark green in the image. First, dihydroxyacetone phosphate (or glycerone phosphate) from glycolysis is used by the cytosolic enzyme glycerol-3-phosphate dehydrogenase [NAD(+)] to synthesize sn-glycerol 3-phosphate. Second, the mitochondrial outer membrane enzyme glycerol-3-phosphate acyltransferase esterifies an acyl-group to the sn-1 position of sn-glycerol 3-phosphate to form 1-acyl-sn-glycerol 3-phosphate (lysophosphatidic acid or LPA). Third, the enzyme 1-acyl-sn-glycerol-3-phosphate acyltransferase converts LPA into phosphatidic acid (PA or 1,2-diacyl-sn-glycerol 3-phosphate) by esterifying an acyl-group to the sn-2 position of the glycerol backbone. PA is then transferred to the inner mitochondrial membrane to continue cardiolipin synthesis. Fourth, magnesium-dependent phosphatidate cytidylyltransferase catalyzes the conversion of PA into CDP-diacylglycerol. Fifth, CDP-diacylglycerol--glycerol-3-phosphate 3-phosphatidyltransferase synthesizes phosphatidylglycerophosphate (PGP). Sixth, phosphatidylglycerophosphatase and protein-tyrosine phosphatase dephosphorylates PGP to form phosphatidylglycerol (PG). Last, cardiolipin synthase catalyzes the synthesis of cardiolipin by transferring a phosphatidyl group from a second CDP-diacylglycerol to PG. It requires a divalent metal cation cofactor.

Reactions among these elements:
1. Dihydroxyacetone phosphate + NADH => Glycerol 3-phosphate + NAD; catalyst: Glycerol-3-phosphate dehydrogenase [NAD(+)], cytoplasmic (GPD1)
2. Isododecanoyl-CoA + Glycerol 3-phosphate => Coenzyme A + LysoPA(i-12:0/0:0); catalyst: Glycerol-3-phosphate acyltransferase (GPAM)

Proteins:
Glycerol-3-phosphate dehydrogenase [NAD(+)], cytoplasmic (GPD1, P21695); 1-Acyl-sn-glycerol-3-phosphate acyltransferase epsilon (AGPAT5, Q9NUQ2); Phosphatidate cytidylyltransferase 2 (CDS2, O95674); CDP-diacylglycerol--glycerol-3-phosphate 3-phosphatidyltransferase, mitochondrial (PGS1, Q32NB8); Phosphatidylglycerophosphatase and protein-tyrosine phosphatase 1 (PTPMT1, Q8WUK0); Cardiolipin synthase (CRLS1, Q9UJA2); Glycerol-3-phosphate acyltransferase

Genes in the diagram:
GPAM

Metabolites:
Coenzyme A; Cytidine monophosphate; Cytidine triphosphate; Dihydroxyacetone phosphate; Glycerol 3-phosphate; Hydrogen Ion; Isododecanoyl-CoA; LysoPA(i-12:0/0:0); NAD; NADH; PG(16:0/16:0); Phosphate; Pyrophosphate; Tridecanoyl-CoA; Water

References:
PMID 16678169, PMID 21173190, PMID 22409430, PMID 16460752, PMID 24549054, PMID 7772607, PMID 14702039, PMID 17974005